Metabolic pathways - Streptomyces alboflavus (part 9 of 9)
KEGG pathway salf01100
Organism: Streptomyces alboflavus (Prokaryotes > Bacteria > Actinomycetota > Streptomyces)
Genes are placed on KEGG's reference pathway by orthology. The organism may not use every step.

Further reactions:
  L-Fucono-1,5-lactone <=> L-Fuconate. L-Fucono-1,5-lactone + H2O <=> L-Fuconate (R10689, EC 3.1.1.120). Catalysed by L-fucono-1,5-lactonase: SMD44_07678.
  Nitroalkane <=> Nitrite. Ethylnitronate + Oxygen + Reduced FMN <=> Acetaldehyde + Nitrite + FMN + H2O (R00025, EC 1.13.12.16). Catalysed by nitronate monooxygenase: ncd2 (SMD44_02835).
  Peptide <=> L-Proline. Peptide + H2O <=> L-Proline + Peptide (R00135, EC 3.4.11.5). Catalysed by proline iminopeptidase: SMD44_00198, pip (SMD44_02164).
  (R)-Malate <=> Pyruvate. (R)-Malate + NAD+ <=> Pyruvate + CO2 + NADH + H+ (R00215, EC 1.1.1.83). Catalysed by tartrate dehydrogenase/decarboxylase / D-malate dehydrogenase: ttuC (SMD44_08208).
  4-Hydroxy-2-oxoglutarate <=> Glyoxylate. 4-Hydroxy-2-oxoglutarate <=> Pyruvate + Glyoxylate (R00470, EC 4.1.3.42). Catalysed by 2-dehydro-3-deoxyphosphogluconate aldolase / (4S)-4-hydroxy-2-oxoglutarate aldolase: eda.
  L-Asparagine <=> L-Aspartate. L-Asparagine + H2O <=> L-Aspartate + Ammonia (R00485, EC 3.5.1.1). Catalysed by L-asparaginase: SMD44_02430; L-asparaginase / beta-aspartyl-peptidase: iaaA (SMD44_01183).
  L-Asparagine <=> L-Aspartate. ATP + L-Aspartate + L-Glutamine + H2O <=> AMP + Diphosphate + L-Asparagine + L-Glutamate (R00578, EC 6.3.5.4). Catalysed by asparagine synthase (glutamine-hydrolysing): asnB (SMD44_01173), asnB (SMD44_08065).
  ITP <=> IMP. ITP + H2O <=> IMP + Diphosphate (R00720, EC 3.6.1.66). Catalysed by XTP/dITP diphosphohydrolase: rdgB.
  ITP <=> IDP. ATP + IDP <=> ADP + ITP (R00722, EC 2.7.4.6). Catalysed by nucleoside-diphosphate kinase: SMD44_02895.
  Ethanol <=> Acetaldehyde. Ethanol + NADP+ <=> Acetaldehyde + NADPH + H+ (R00746, EC 1.1.1.2). Catalysed by alcohol dehydrogenase (NADP+): yahK (SMD44_05544).
  Ethanol <=> Acetaldehyde. Ethanol + NAD+ <=> Acetaldehyde + NADH + H+ (R00754, EC 1.1.1.1). Catalysed by S-(hydroxymethyl)glutathione dehydrogenase / alcohol dehydrogenase: frmA; acetaldehyde dehydrogenase / alcohol dehydrogenase: adhE.
  D-Sorbitol <=> D-Fructose. D-Sorbitol + NAD+ <=> D-Fructose + NADH + H+ (R00875, EC 1.1.1.14). Catalysed by L-iditol 2-dehydrogenase: SMD44_07180.
  Dolichyl phosphate D-mannose <=> GDP-mannose + Dolichyl phosphate. GDP-mannose + Dolichyl phosphate <=> GDP + Dolichyl phosphate D-mannose (R01009, EC 2.4.1.83). Catalysed by dolichol-phosphate mannosyltransferase: SMD44_01449, SMD44_03334, SMD44_07571.
  D-Ribose <=> D-Ribose 5-phosphate. ATP + D-Ribose <=> ADP + D-Ribose 5-phosphate (R01051, EC 2.7.1.15). Catalysed by ribokinase: rbsK (SMD44_02231), rbsK (SMD44_03041).
  Butanal <=> Butanoyl-CoA. Butanal + CoA + NAD+ <=> Butanoyl-CoA + NADH + H+ (R01172, EC 1.2.1.10). Catalysed by acetaldehyde dehydrogenase / alcohol dehydrogenase: adhE.
  Acyl-[acyl-carrier protein] <=> trans-2,3-Dehydroacyl-[acyl-carrier protein]. Acyl-[acyl-carrier protein] + NADP+ <=> trans-2,3-Dehydroacyl-[acyl-carrier protein] + NADPH + H+ (R01404, EC 1.3.1.104). Catalysed by enoyl-[acyl-carrier protein] reductase III: SMD44_08690.
  5-Methylcytosine <=> Thymine. 5-Methylcytosine + H2O <=> Thymine + Ammonia (R01411, EC 3.5.4.1). Catalysed by cytosine/creatinine deaminase: SMD44_05195.
  D-Xylose <=> D-Xylulose (R01432, EC 5.3.1.5). Catalysed by xylose isomerase: xylA.
  D-Xylose <=> Xylitol. Xylitol + Oxygen <=> D-Xylose + Hydrogen peroxide (R07152, EC 1.1.3.41). Catalysed by alditol oxidase: SMD44_01119.
  Cob(I)alamin <=> Cobamide coenzyme. ATP + Cob(I)alamin <=> Triphosphate + Cobamide coenzyme (R01492, EC 2.5.1.17). Catalysed by cob(I)alamin adenosyltransferase: SMD44_05925; cob(I)alamin adenosyltransferase: SMD44_01999.
  Deoxycytidine <=> dCMP. dCMP + H2O <=> Deoxycytidine + Orthophosphate (R01664, EC 3.1.3.5, 3.1.3.-). Catalysed by 5'-nucleotidase: SMD44_03965; 5'-nucleotidase: nagD; pyrimidine 5'-nucleotidase: SMD44_p10129.
  Pyridoxal <=> Pyridoxine. Pyridoxine + NADP+ <=> Pyridoxal + NADPH + H+ (R01708, EC 1.1.1.65). Catalysed by pyridoxine 4-dehydrogenase: SMD44_00597, SMD44_06861, SMD44_p20047.
  Pyridoxal <=> Pyridoxamine. Pyridoxamine + H2O + Oxygen <=> Pyridoxal + Ammonia + Hydrogen peroxide (R01710, EC 1.4.3.5). Catalysed by pyridoxamine 5'-phosphate oxidase: pdxH.
  Pyridoxal <=> Pyridoxine. Pyridoxine + Oxygen <=> Pyridoxal + Hydrogen peroxide (R01711, EC 1.4.3.5). Catalysed by pyridoxamine 5'-phosphate oxidase: pdxH.
  (R)-S-Lactoylglutathione <=> (R)-Lactate. (R)-S-Lactoylglutathione + H2O <=> Glutathione + (R)-Lactate (R01736, EC 3.1.2.6). Catalysed by hydroxyacylglutathione hydrolase: SMD44_01118, SMD44_01549.
  O-Acetyl-L-homoserine <=> L-Homocysteine. O-Acetyl-L-homoserine + Thiosulfate + Thioredoxin + H+ <=> L-Homocysteine + Sulfite + Thioredoxin disulfide + Acetate (R02026). Catalysed by cystathionine gamma-synthase: metB.
  Imidazole-4-acetaldehyde <=> Imidazole-4-acetate. Imidazole-4-acetaldehyde + NAD+ + H2O <=> Imidazole-4-acetate + NADH + H+ (R04065, EC 1.2.1.3). Catalysed by aldehyde dehydrogenase (NAD+): SMD44_00798, SMD44_01788, SMD44_02556, SMD44_04839, SMD44_05508.
  N-Methylhistamine <=> Methylimidazole acetaldehyde. N-Methylhistamine + H2O + Oxygen <=> Methylimidazole acetaldehyde + Ammonia + Hydrogen peroxide (R04674, EC 1.4.3.4). Catalysed by monoamine oxidase: SMD44_00154.
  Mannitol <=> D-Mannitol 1-phosphate. D-Mannitol 1-phosphate + H2O <=> Mannitol + Orthophosphate (R02167, EC 3.1.3.22). Catalysed by mannitol-1-/sugar-/sorbitol-6-phosphatase: SMD44_01610, SMD44_02584.
  Nicotinamide-beta-riboside <=> Nicotinamide. Nicotinamide-beta-riboside + Orthophosphate <=> Nicotinamide + alpha-D-Ribose 1-phosphate (R02294, EC 2.4.2.1). Catalysed by purine-nucleoside phosphorylase: punA.
  Nicotinamide-beta-riboside <=> Nicotinamide D-ribonucleotide. Nicotinamide D-ribonucleotide + H2O <=> Nicotinamide-beta-riboside + Orthophosphate (R02323, EC 3.1.3.5). Catalysed by 5'-nucleotidase: SMD44_03965; 5'-nucleotidase: nagD.
  Nicotinamide D-ribonucleotide <=> NAD+. NAD+ + H2O <=> AMP + Nicotinamide D-ribonucleotide (R00103, EC 3.6.1.22). Catalysed by NAD+ diphosphatase: SMD44_05754.
  Nicotinamide D-ribonucleotide <=> NAD+. ATP + Nicotinamide D-ribonucleotide <=> Diphosphate + NAD+ (R00137, EC 2.7.7.18). Catalysed by nicotinate-nucleotide adenylyltransferase: nadD.
  Nicotinamide D-ribonucleotide <=> Nicotinate D-ribonucleotide. Nicotinamide D-ribonucleotide + H2O <=> Nicotinate D-ribonucleotide + Ammonia (R02322, EC 3.5.1.42). Catalysed by nicotinamide-nucleotide amidase: SMD44_06374.
  Deoxycytidine <=> Deoxyuridine. Deoxycytidine + H2O <=> Deoxyuridine + Ammonia (R02485, EC 3.5.4.5). Catalysed by cytidine deaminase: cdd.
  Deoxyuridine <=> dUMP. ATP + Deoxyuridine <=> ADP + dUMP (R02099, EC 2.7.1.21). Catalysed by thymidine kinase: tdk.
  Deoxyuridine <=> dUMP. dUMP + H2O <=> Deoxyuridine + Orthophosphate (R02102, EC 3.1.3.5, 3.1.3.-). Catalysed by 5'-nucleotidase: SMD44_03965; 5'-nucleotidase: nagD; pyrimidine 5'-nucleotidase: SMD44_p10129.
  Deoxyuridine <=> Uracil. Deoxyuridine + Orthophosphate <=> Uracil + 2-Deoxy-D-ribose 1-phosphate (R02484, EC 2.4.2.3, 2.4.2.4, 2.4.2.1). Catalysed by uridine phosphorylase: udp; thymidine phosphorylase: deoA; purine-nucleoside phosphorylase: punA.
  (R)-S-Lactoylglutathione <=> Methylglyoxal. (R)-S-Lactoylglutathione <=> Glutathione + Methylglyoxal (R02530, EC 4.4.1.5). Catalysed by lactoylglutathione lyase: SMD44_01318, SMD44_02833.
  beta-D-Fructose 6-phosphate <=> alpha-D-Glucose 6-phosphate. alpha-D-Glucose 6-phosphate <=> beta-D-Fructose 6-phosphate (R02740, EC 5.3.1.9). Catalysed by glucose-6-phosphate isomerase: SMD44_02095.
  2-Deoxy-D-ribose 5-phosphate <=> D-Glyceraldehyde 3-phosphate. 2-Deoxy-D-ribose 5-phosphate <=> D-Glyceraldehyde 3-phosphate + Acetaldehyde (R01066, EC 4.1.2.4). Catalysed by deoxyribose-phosphate aldolase: deoC (SMD44_05509).
  2-Deoxy-D-ribose 5-phosphate <=> Deoxyribose. 2-Deoxy-D-ribose 5-phosphate + ADP <=> Deoxyribose + ATP (R02750, EC 2.7.1.15). Catalysed by ribokinase: rbsK.
  3-Oxoacyl-[acyl-carrier protein] <=> (3R)-3-Hydroxyacyl-[acyl-carrier protein]. (3R)-3-Hydroxyacyl-[acyl-carrier protein] + NADP+ <=> 3-Oxoacyl-[acyl-carrier protein] + NADPH + H+ (R02767, EC 1.1.1.100). Catalysed by 3-oxoacyl-[acyl-carrier protein] reductase: fabG, SMD44_02054, SMD44_04066, SMD44_06278, SMD44_06377, SMD44_06880.
  UDP-N-acetylmuramoyl-L-alanine <=> UDP-N-acetylmuramoyl-L-alanyl-D-glutamate. ATP + UDP-N-acetylmuramoyl-L-alanine + D-Glutamate <=> ADP + Orthophosphate + UDP-N-acetylmuramoyl-L-alanyl-D-glutamate (R02783, EC 6.3.2.9). Catalysed by UDP-N-acetylmuramoylalanine--D-glutamate ligase: murD (SMD44_02289).
  UDP-N-acetylmuramoyl-L-alanyl-gamma-D-glutamyl-L-lysine <=> UDPMurNAc(oyl-L-Ala-D-gamma-Glu-L-Lys-D-Ala-D-Ala). ATP + UDP-N-acetylmuramoyl-L-alanyl-gamma-D-glutamyl-L-lysine + D-Alanyl-D-alanine <=> ADP + Orthophosphate + UDPMurNAc(oyl-L-Ala-D-gamma-Glu-L-Lys-D-Ala-D-Ala) (R04573, EC 6.3.2.10). Catalysed by UDP-N-acetylmuramoyl-tripeptide--D-alanyl-D-alanine ligase: murF.
  UDPMurNAc(oyl-L-Ala-D-gamma-Glu-L-Lys-D-Ala-D-Ala) <=> MurAc(oyl-L-Ala-D-gamma-Glu-L-Lys-D-Ala-D-Ala)-diphospho-undecaprenol. UDPMurNAc(oyl-L-Ala-D-gamma-Glu-L-Lys-D-Ala-D-Ala) + di-trans,poly-cis-Undecaprenyl phosphate <=> UMP + MurAc(oyl-L-Ala-D-gamma-Glu-L-Lys-D-Ala-D-Ala)-diphospho-undecaprenol (R05629, EC 2.7.8.13). Catalysed by phospho-N-acetylmuramoyl-pentapeptide-transferase: mraY.
  MurAc(oyl-L-Ala-D-gamma-Glu-L-Lys-D-Ala-D-Ala)-diphospho-undecaprenol <=> Undecaprenyl-diphospho-N-acetylmuramoyl-(N-acetylglucosamine)-L-alanyl-gamma-D-glutamyl-L-lysyl-D-alanyl-D-alanine. MurAc(oyl-L-Ala-D-gamma-Glu-L-Lys-D-Ala-D-Ala)-diphospho-undecaprenol + UDP-N-acetyl-alpha-D-glucosamine <=> Undecaprenyl-diphospho-N-acetylmuramoyl-(N-acetylglucosamine)-L-alanyl-gamma-D-glutamyl-L-lysyl-D-alanyl-D-alanine + UDP (R05662, EC 2.4.1.227). Catalysed by UDP-N-acetylglucosamine--N-acetylmuramyl-(pentapeptide) pyrophosphoryl-undecaprenol N-acetylglucosamine transferase: murG.
  Undecaprenyl-diphospho-N-acetylmuramoyl-(N-acetylglucosamine)-L-alanyl-gamma-D-glutamyl-L-lysyl-D-alanyl-D-alanine <=> Undecaprenyl-diphospho-N-acetylmuramoyl-(N-acetylglucosamine)-L-alanyl-D-isoglutaminyl-L-lysyl-D-alanyl-D-alanine. ATP + Undecaprenyl-diphospho-N-acetylmuramoyl-(N-acetylglucosamine)-L-alanyl-gamma-D-glutamyl-L-lysyl-D-alanyl-D-alanine + Ammonia <=> ADP + Orthophosphate + Undecaprenyl-diphospho-N-acetylmuramoyl-(N-acetylglucosamine)-L-alanyl-D-isoglutaminyl-L-lysyl-D-alanyl-D-alanine (R05030, EC 6.3.5.13). Catalysed by lipid II isoglutaminyl synthase (glutamine-hydrolysing): SMD44_01188; lipid II isoglutaminyl synthase (glutamine-hydrolysing): SMD44_01187.
  XTP <=> Xanthosine 5'-phosphate. XTP + H2O <=> Xanthosine 5'-phosphate + Diphosphate (R02720, EC 3.6.1.66). Catalysed by XTP/dITP diphosphohydrolase: rdgB.
  5-Hydroxyindoleacetaldehyde <=> Serotonin. Serotonin + H2O + Oxygen <=> 5-Hydroxyindoleacetaldehyde + Ammonia + Hydrogen peroxide (R02908, EC 1.4.3.4). Catalysed by monoamine oxidase: SMD44_00154.
  Pantetheine <=> Pantetheine 4'-phosphate. ATP + Pantetheine <=> ADP + Pantetheine 4'-phosphate (R02971, EC 2.7.1.33). Catalysed by type I pantothenate kinase: coaA; type III pantothenate kinase: coaX.
  UDP-N-acetylmuramoyl-L-alanine <=> UDP-N-acetylmuramate. ATP + UDP-N-acetylmuramate + L-Alanine <=> ADP + Orthophosphate + UDP-N-acetylmuramoyl-L-alanine (R03193, EC 6.3.2.8). Catalysed by UDP-N-acetylmuramate--alanine ligase: murC (SMD44_06661).
  O-Acetyl-L-homoserine <=> L-Cystathionine. O-Acetyl-L-homoserine + L-Cysteine <=> L-Cystathionine + Acetate (R03217, EC 2.5.1.48). Catalysed by cystathionine gamma-synthase: metB.
  4-Trimethylammoniobutanal <=> 4-Trimethylammoniobutanoate. 4-Trimethylammoniobutanal + NAD+ + H2O <=> 4-Trimethylammoniobutanoate + NADH + H+ (R03283, EC 1.2.1.3). Catalysed by aldehyde dehydrogenase (NAD+): SMD44_00798, SMD44_01788, SMD44_02556, SMD44_04839, SMD44_05508.
  2-Carboxy-2,5-dihydro-5-oxofuran-2-acetate <=> 3-Carboxy-cis,cis-muconate (R03307, EC 5.5.1.2). Catalysed by 3-carboxy-cis,cis-muconate cycloisomerase: pcaB (SMD44_07233).
  3-Carboxy-cis,cis-muconate <=> 3,4-Dihydroxybenzoate. 3,4-Dihydroxybenzoate + Oxygen <=> 3-Carboxy-cis,cis-muconate (R01631, EC 1.13.11.3). Catalysed by protocatechuate 3,4-dioxygenase, alpha subunit: pcaG (SMD44_07234); protocatechuate 3,4-dioxygenase, beta subunit: pcaH (SMD44_07235).
  2-Carboxy-2,5-dihydro-5-oxofuran-2-acetate <=> 2-Oxo-2,3-dihydrofuran-5-acetate. 2-Carboxy-2,5-dihydro-5-oxofuran-2-acetate <=> 2-Oxo-2,3-dihydrofuran-5-acetate + CO2 (R03470, EC 4.1.1.44). Catalysed by 3-oxoadipate enol-lactonase / 4-carboxymuconolactone decarboxylase: pcaL.
  2',3'-Cyclic AMP <=> 3'-AMP. 2',3'-Cyclic AMP + H2O <=> 3'-AMP (R03537, EC 3.1.4.16). Catalysed by 2',3'-cyclic-nucleotide 2'-phosphodiesterase / 3'-nucleotidase: cpdB (SMD44_02197).
  3'-AMP <=> Adenosine. 3'-AMP + H2O <=> Adenosine + Orthophosphate (R01562, EC 3.1.3.6). Catalysed by 2',3'-cyclic-nucleotide 2'-phosphodiesterase / 3'-nucleotidase: cpdB.
  2',3'-Cyclic UMP <=> 3'-UMP. 2',3'-Cyclic UMP + H2O <=> 3'-UMP (R03538, EC 3.1.4.16). Catalysed by 2',3'-cyclic-nucleotide 2'-phosphodiesterase / 3'-nucleotidase: cpdB.
  3'-UMP <=> Uridine. 3'-UMP + H2O <=> Uridine + Orthophosphate (R01877, EC 3.1.3.6). Catalysed by 2',3'-cyclic-nucleotide 2'-phosphodiesterase / 3'-nucleotidase: cpdB.
  Carbamate <=> Carbamoyl phosphate. ATP + Carbamate <=> ADP + Carbamoyl phosphate (R01395, EC 6.3.5.5). Catalysed by carbamoyl-phosphate synthase large subunit: carB; carbamoyl-phosphate synthase small subunit: carA.
  D-Allose 6-phosphate <=> D-Allulose 6-phosphate (R09030, EC 5.3.1.6). Catalysed by ribose 5-phosphate isomerase B: rpiB.
  L-Selenocysteine <=> L-Alanine + Hydrogen selenide. L-Selenocysteine + Reduced acceptor <=> Hydrogen selenide + L-Alanine + Acceptor (R03599, EC 4.4.1.16). Catalysed by cysteine desulfurase / selenocysteine lyase: sufS (SMD44_02075), sufS (SMD44_07481).
  5,6-Dihydroxyindole <=> Indole-5,6-quinone. 2 5,6-Dihydroxyindole + Oxygen <=> 2 Indole-5,6-quinone + 2 H2O (R04884, EC 1.14.18.1). Catalysed by tyrosinase: SMD44_03252, SMD44_04375.
  2-Dehydro-3-deoxy-L-fuconate <=> L-Fuconate. L-Fuconate <=> 2-Dehydro-3-deoxy-L-fuconate + H2O (R03688, EC 4.2.1.68). Catalysed by L-fuconate dehydratase: SMD44_07674.
  Aminoacetone <=> Methylglyoxal. Aminoacetone + H2O + Oxygen <=> Methylglyoxal + Ammonia + Hydrogen peroxide (R02529, EC 1.4.3.21, 1.4.3.4). Catalysed by monoamine oxidase: SMD44_00154; primary-amine oxidase: SMD44_06707.
  Phylloquinone <=> Phylloquinol. Phylloquinone + NADH + H+ <=> Phylloquinol + NAD+ (R03816, EC 1.6.5.2). Catalysed by NAD(P)H dehydrogenase (quinone): SMD44_07895; NAD(P)H dehydrogenase (quinone): SMD44_06218; NAD(P)H dehydrogenase (quinone): SMD44_04232, SMD44_05171.
  Glutaminyl-tRNA <=> L-Glutamyl-tRNA(Gln). Glutaminyl-tRNA + L-Glutamate + Orthophosphate + ADP <=> L-Glutamyl-tRNA(Gln) + L-Glutamine + ATP + H2O (R03905, EC 6.3.5.7). Catalysed by aspartyl-tRNA(Asn)/glutamyl-tRNA(Gln) amidotransferase subunit A: gatA (SMD44_03121), gatA (SMD44_06108), SMD44_07542, SMD44_07543; aspartyl-tRNA(Asn)/glutamyl-tRNA(Gln) amidotransferase subunit B: gatB (SMD44_06110); aspartyl-tRNA(Asn)/glutamyl-tRNA(Gln) amidotransferase subunit C: gatC (SMD44_06107).
  2',3'-Cyclic CMP <=> 3'-CMP. 2',3'-Cyclic CMP + H2O <=> 3'-CMP (R03929, EC 3.1.4.16). Catalysed by 2',3'-cyclic-nucleotide 2'-phosphodiesterase / 3'-nucleotidase: cpdB.
  3'-CMP <=> Cytidine. 3'-CMP + H2O <=> Cytidine + Orthophosphate (R02370, EC 3.1.3.6). Catalysed by 2',3'-cyclic-nucleotide 2'-phosphodiesterase / 3'-nucleotidase: cpdB.
  3-Hydroxyisovaleryl-CoA <=> 3-Methylcrotonyl-CoA. 3-Hydroxyisovaleryl-CoA <=> 3-Methylcrotonyl-CoA + H2O (R04137, EC 4.2.1.17). Catalysed by enoyl-CoA hydratase: SMD44_06051; 3-hydroxyacyl-CoA dehydrogenase / enoyl-CoA hydratase / 3-hydroxybutyryl-CoA epimerase: fadJ.
  Globoside <=> alpha-D-Galactosyl-(1->4)-beta-D-galactosyl-(1->4)-beta-D-glucosyl-(1<->1)-ceramide. alpha-D-Galactosyl-(1->4)-beta-D-galactosyl-(1->4)-beta-D-glucosyl-(1<->1)-ceramide + N-Acetyl-D-galactosamine <=> Globoside + H2O (R04184, EC 3.2.1.52). Catalysed by hexosaminidase: SMD44_02400, SMD44_03084, SMD44_03265, SMD44_05451.
  alpha-D-Galactosyl-(1->4)-beta-D-galactosyl-(1->4)-beta-D-glucosyl-(1<->1)-ceramide <=> Lactosylceramide. alpha-D-Galactosyl-(1->4)-beta-D-galactosyl-(1->4)-beta-D-glucosyl-(1<->1)-ceramide + H2O <=> D-Galactose + Lactosylceramide (R03618, EC 3.2.1.22). Catalysed by alpha-galactosidase: melA; alpha-galactosidase: SMD44_01015, SMD44_07328.
  (2S,3S)-3-Hydroxy-2-methylbutanoyl-CoA <=> 2-Methylacetoacetyl-CoA. (2S,3S)-3-Hydroxy-2-methylbutanoyl-CoA + NAD+ <=> 2-Methylacetoacetyl-CoA + NADH + H+ (R04203, EC 1.1.1.35). Catalysed by 3-hydroxyacyl-CoA dehydrogenase / enoyl-CoA hydratase / 3-hydroxybutyryl-CoA epimerase: fadJ.
  (2S,3S)-3-Hydroxy-2-methylbutanoyl-CoA <=> 2-Methylbut-2-enoyl-CoA. (2S,3S)-3-Hydroxy-2-methylbutanoyl-CoA <=> 2-Methylbut-2-enoyl-CoA + H2O (R04204, EC 4.2.1.17). Catalysed by enoyl-CoA hydratase: SMD44_06051; 3-hydroxyacyl-CoA dehydrogenase / enoyl-CoA hydratase / 3-hydroxybutyryl-CoA epimerase: fadJ.
  2-Methylbut-2-enoyl-CoA <=> (S)-2-Methylbutanoyl-CoA. (S)-2-Methylbutanoyl-CoA + Acceptor <=> 2-Methylbut-2-enoyl-CoA + Reduced acceptor (R03172, EC 1.3.8.5, 1.3.8.7). Catalysed by acyl-CoA dehydrogenase: SMD44_00282, SMD44_01771, SMD44_06560, SMD44_06592; short-chain 2-methylacyl-CoA dehydrogenase: acdH.
  O-1-Alk-1-enyl-2-acyl-sn-glycero-3-phosphoethanolamine <=> 1-Alkenyl-2-acylglycerol. O-1-Alk-1-enyl-2-acyl-sn-glycero-3-phosphoethanolamine + H2O <=> 1-Alkenyl-2-acylglycerol + Ethanolamine phosphate (R07381, EC 3.1.4.3). Catalysed by phospholipase C: plcC.
  N-Acetyl-D-galactosaminyl-(N-acetylneuraminyl)-D-galactosyl-D-glucosylceramide <=> GM3. N-Acetyl-D-galactosaminyl-(N-acetylneuraminyl)-D-galactosyl-D-glucosylceramide + H2O <=> GM3 + N-Acetyl-D-galactosamine (R04586, EC 3.2.1.52). Catalysed by hexosaminidase: SMD44_02400, SMD44_03084, SMD44_03265, SMD44_05451.
  GM3 <=> Lactosylceramide. Lactosylceramide + N-Acetylneuraminate <=> GM3 + H2O (R03491, EC 3.2.1.18). Catalysed by sialidase-1: SMD44_02481, SMD44_02810, SMD44_07111.
  Phenylpropanoate <=> cis-3-(Carboxy-ethyl)-3,5-cyclo-hexadiene-1,2-diol. Phenylpropanoate + Oxygen + NADH + H+ <=> cis-3-(Carboxy-ethyl)-3,5-cyclo-hexadiene-1,2-diol + NAD+ (R06782, EC 1.14.12.19). Catalysed by 3-phenylpropionate/trans-cinnamate dioxygenase ferredoxin reductase component: SMD44_02312, SMD44_02743, hcaD; 3-phenylpropionate/trans-cinnamate dioxygenase ferredoxin component: hcaC.
  5-Hydroxyindoleacetaldehyde <=> 5-Hydroxyindoleacetate. 5-Hydroxyindoleacetaldehyde + NAD+ + H2O <=> 5-Hydroxyindoleacetate + H+ + NADH (R04903, EC 1.2.1.3). Catalysed by aldehyde dehydrogenase (NAD+): SMD44_00798, SMD44_01788, SMD44_02556, SMD44_04839, SMD44_05508.
  5-Hydroxykynurenamine <=> 4,6-Dihydroxyquinoline. 5-Hydroxykynurenamine + H2O + Oxygen <=> 4,6-Dihydroxyquinoline + Ammonia + Hydrogen peroxide + H2O (R04908, EC 1.4.3.4). Catalysed by monoamine oxidase: SMD44_00154.
  Se-Methyl-L-selenocysteine <=> Methaneselenol. Se-Methyl-L-selenocysteine + H2O <=> Pyruvate + Ammonia + Methaneselenol (R09366, EC 4.4.1.1). Catalysed by cystathionine gamma-lyase: SMD44_04283.
  L-Selenocysteine <=> L-Selenocystathionine. O-Phosphorylhomoserine + L-Selenocysteine <=> L-Selenocystathionine + Orthophosphate (R04944, EC 2.5.1.48). Catalysed by cystathionine gamma-synthase: metB.
  L-Selenocystathionine <=> Selenohomocysteine. L-Selenocystathionine + H2O <=> Selenohomocysteine + Ammonia + Pyruvate (R04941, EC 4.4.1.13). Catalysed by cysteine-S-conjugate beta-lyase: patB.
  Selenohomocysteine <=> L-Selenomethionine. Selenohomocysteine + 5-Methyltetrahydropteroyltri-L-glutamate <=> L-Selenomethionine + Tetrahydropteroyltri-L-glutamate (R09365, EC 2.1.1.13, 2.1.1.14). Catalysed by 5-methyltetrahydrofolate--homocysteine methyltransferase: metH; 5-methyltetrahydropteroyltriglutamate--homocysteine methyltransferase: metE.
  L-Selenomethionine <=> Methaneselenol. L-Selenomethionine + H2O <=> Methaneselenol + Ammonia + 2-Oxobutanoate (R04770, EC 4.4.1.1). Catalysed by cystathionine gamma-lyase: SMD44_04283.
  L-Selenomethionine <=> Selenomethionyl-tRNA(Met). ATP + L-Selenomethionine + tRNA(Met) <=> AMP + Diphosphate + Selenomethionyl-tRNA(Met) (R04773, EC 6.1.1.10). Catalysed by methionyl-tRNA synthetase: SMD44_00600, SMD44_04506.
  L-Selenocysteine <=> L-Selenocystathionine. O-Succinyl-L-homoserine + L-Selenocysteine <=> L-Selenocystathionine + Succinate (R04946, EC 2.5.1.48). Catalysed by cystathionine gamma-synthase: metB.
  GA2 <=> Lactosylceramide. GA2 + H2O <=> Lactosylceramide + N-Acetyl-D-galactosamine (R03492, EC 3.2.1.52). Catalysed by hexosaminidase: SMD44_02400, SMD44_03084, SMD44_03265, SMD44_05451.
  2',3'-Cyclic GMP <=> Guanosine 3'-phosphate. 2',3'-Cyclic GMP + H2O <=> Guanosine 3'-phosphate (R05135, EC 3.1.4.16). Catalysed by 2',3'-cyclic-nucleotide 2'-phosphodiesterase / 3'-nucleotidase: cpdB.
  Guanosine 3'-phosphate <=> Guanosine. Guanosine 3'-phosphate + H2O <=> Guanosine + Orthophosphate (R02148, EC 3.1.3.6). Catalysed by 2',3'-cyclic-nucleotide 2'-phosphodiesterase / 3'-nucleotidase: cpdB.
  trans-3-Chloroacrylic acid <=> trans-3-Chloroallyl aldehyde. trans-3-Chloroallyl aldehyde + H2O <=> trans-3-Chloroacrylic acid + 2 H+ (R05237, EC 1.2.1.3). Catalysed by aldehyde dehydrogenase (NAD+): SMD44_00798, SMD44_01788, SMD44_02556, SMD44_04839, SMD44_05508.
  trans-3-Chloroallyl aldehyde <=> trans-3-Chloro-2-propene-1-ol. trans-3-Chloro-2-propene-1-ol + NAD+ <=> trans-3-Chloroallyl aldehyde + NADH + H+ (R05233, EC 1.1.1.1). Catalysed by S-(hydroxymethyl)glutathione dehydrogenase / alcohol dehydrogenase: frmA; acetaldehyde dehydrogenase / alcohol dehydrogenase: adhE.
  cis-3-Chloroacrylic acid <=> cis-3-Chloroallyl aldehyde. cis-3-Chloroallyl aldehyde + H2O <=> cis-3-Chloroacrylic acid + 2 H+ (R05238, EC 1.2.1.3). Catalysed by aldehyde dehydrogenase (NAD+): SMD44_00798, SMD44_01788, SMD44_02556, SMD44_04839, SMD44_05508.
  cis-3-Chloroallyl aldehyde <=> cis-3-Chloro-2-propene-1-ol. cis-3-Chloro-2-propene-1-ol + NAD+ <=> cis-3-Chloroallyl aldehyde + NADH + H+ (R05234, EC 1.1.1.1). Catalysed by S-(hydroxymethyl)glutathione dehydrogenase / alcohol dehydrogenase: frmA; acetaldehyde dehydrogenase / alcohol dehydrogenase: adhE.
  Chloroacetic acid <=> Chloroacetaldehyde. Chloroacetaldehyde + NAD+ + H2O <=> Chloroacetic acid + NADH + H+ (R05286, EC 1.2.1.3). Catalysed by aldehyde dehydrogenase (NAD+): SMD44_00798, SMD44_01788, SMD44_02556, SMD44_04839, SMD44_05508.
  Chloroacetic acid <=> Glycolate. Chloroacetic acid + H2O <=> Glycolate + Hydrochloric acid (R05287, EC 3.8.1.2, 3.8.1.3). Catalysed by 2-haloacid dehalogenase: SMD44_03924; haloacetate dehalogenase: SMD44_04811.
  Adipate semialdehyde <=> Adipate. Adipate semialdehyde + NADP+ + H2O <=> Adipate + NADPH + H+ (R05099, EC 1.2.1.4). Catalysed by NADP-dependent aldehyde dehydrogenase: aldH (SMD44_02024).
  Cobalt-precorrin 3 <=> Cobalt-precorrin 4. Cobalt-precorrin 3 + S-Adenosyl-L-methionine <=> Cobalt-precorrin 4 + S-Adenosyl-L-homocysteine (R05809, EC 2.1.1.131). Catalysed by cobalt-precorrin 5A hydrolase / cobalt-factor III methyltransferase / precorrin-3B C17-methyltransferase: cbiGH-cobJ.
  L-Allothreonine <=> Glycine. L-Allothreonine <=> Glycine + Acetaldehyde (R06171, EC 4.1.2.48). Catalysed by threonine aldolase: ltaE.
  (R,R)-Tartaric acid <=> 2-Hydroxy-3-oxosuccinate. (R,R)-Tartaric acid + NAD+ <=> 2-Hydroxy-3-oxosuccinate + NADH + H+ (R06180, EC 1.1.1.93). Catalysed by tartrate dehydrogenase/decarboxylase / D-malate dehydrogenase: ttuC.
  1D-chiro-Inositol <=> 1-Keto-D-chiro-inositol. 1D-chiro-Inositol + NAD+ <=> 1-Keto-D-chiro-inositol + NADH + H+ (R09951, EC 1.1.1.369). Catalysed by myo-inositol 2-dehydrogenase / D-chiro-inositol 1-dehydrogenase: iolG.
  Linamarin <=> Acetone cyanohydrin. Linamarin + H2O <=> Acetone cyanohydrin + beta-D-Glucose (R10040, EC 3.2.1.21). Catalysed by beta-glucosidase: bglX; beta-glucosidase: bglB, SMD44_02818.
  (S)-2-Aminobutanoate <=> 2-Oxobutanoate. (S)-2-Aminobutanoate + 2-Oxoglutarate <=> 2-Oxobutanoate + L-Glutamate (R10991, EC 2.6.1.42). Catalysed by branched-chain amino acid aminotransferase: SMD44_00063, SMD44_01587, SMD44_06147, SMD44_07434, SMD44_08642.
  (S)-2-Aminobutanoate <=> gamma-L-Glutamyl-L-2-aminobutyrate. ATP + L-Glutamate + (S)-2-Aminobutanoate <=> ADP + Orthophosphate + gamma-L-Glutamyl-L-2-aminobutyrate (R10993, EC 6.3.2.2). Catalysed by glutamate---cysteine ligase: SMD44_07737.
  Bilirubin <=> Biliverdin. Bilirubin + Oxidised coenzyme F420-(gamma-Glu)n <=> Biliverdin + Reduced coenzyme F420-(gamma-Glu)n (R12481, EC 1.3.98.-). Catalysed by F420H(2)-dependent biliverdin reductase: SMD44_04623.
  Daidzin <=> Daidzein. Daidzin + H2O <=> Daidzein + beta-D-Glucose (R13051, EC 3.2.1.21). Catalysed by beta-glucosidase: bglX; beta-glucosidase: bglB, SMD44_02818.
  2-Aminoethylphosphonate <=> Phosphonoacetaldehyde. 2-Aminoethylphosphonate + Oxygen + H2O <=> Phosphonoacetaldehyde + Ammonia + Hydrogen peroxide (R13389, EC 1.5.3.27). Catalysed by 2-(methylaminoethyl)phosphonate oxidase: SMD44_03165.
  Acyl-[acyl-carrier protein] + Malonyl-[acyl-carrier protein] <=> 3-Oxoacyl-[acyl-carrier protein] + CO2 + Acyl-carrier protein (R02768, EC 2.3.1.179). Catalysed by 3-oxoacyl-[acyl-carrier-protein] synthase II: SMD44_00405, fabF, SMD44_04062, SMD44_04063, SMD44_08691, SMD44_08692, SMD44_08693.

Other genes on the map:
  SMD44_03486: stearoyl-CoA 9-desaturase [K00507; EC 1.14.19.1]
  SMD44_04736: stearoyl-CoA 9-desaturase [K00507; EC 1.14.19.1]
  SMD44_05916: ATP synthase F0F1 subunit alpha [K02111; EC 7.1.2.2, 7.2.2.1]
  SMD44_05918: ATP F0F1 synthase subunit beta [K02112; EC 7.1.2.2, 7.2.2.1]
  SMD44_05915: ATP synthase F0F1 subunit delta [K02113]
  SMD44_05919: ATP synthase subunit epsilon [K02114]
  SMD44_05917: ATP synthase F0F1 subunit gamma [K02115]
  coxA (SMD44_01865): cytochrome [K02274; EC 7.1.1.9]
  coxA (SMD44_02363): putative cytochrome c oxidase subunit 1-alpha [K02274; EC 7.1.1.9]
  coxA (SMD44_04548): putative cytochrome c oxidase subunit 1-alpha [K02274; EC 7.1.1.9]
  coxB (SMD44_02364): cytochrome [K02275; EC 7.1.1.9]
  coxC (SMD44_02359): cytochrome B561 [K02276; EC 7.1.1.9]
  nagB (SMD44_05815): glucosamine-6-phosphate deaminase [K02564; EC 3.5.99.6]
  ftsI (SMD44_02293): cell division protein [K03587; EC 3.4.16.4]
  SMD44_00114: oxidoreductase [K03885; EC 1.6.5.9]
  ndh (SMD44_03443): NADH dehydrogenase [K03885; EC 1.6.5.9]
  ndh (SMD44_04011): NADH dehydrogenase [K03885; EC 1.6.5.9]
  SMD44_04172: oxidoreductase [K03885; EC 1.6.5.9]
  ndh (SMD44_07052): NADH dehydrogenase [K03885; EC 1.6.5.9]
  qcrC (SMD44_02358): cystathionine beta-lyase [K03889; EC 7.1.1.8]
  qcrA (SMD44_02357): ubiquinol-cytochrome [K03890; EC 7.1.1.8]
  qcrB (SMD44_02356): ubiquinol-cytochrome c reductase cytochrome b subunit [K03891; EC 7.1.1.8]
  qcrB (SMD44_07194): ubiquinol-cytochrome c reductase cytochrome b subunit [K03891; EC 7.1.1.8]
  SMD44_02029: penicillin-binding protein [K05364]
  SMD44_04395: penicillin-binding protein [K05364]
  SMD44_04978: penicillin-binding protein [K05364]
  SMD44_05882: penicillin-binding protein [K05364]
  SMD44_05626: penicillin-binding protein [K05366; EC 2.4.99.28, 3.4.16.4]
  mrdA (SMD44_02891): penicillin-binding protein [K05515; EC 3.4.16.4]
  dacC (SMD44_00420): peptidase M15 [K07258; EC 3.4.16.4]
  dacC (SMD44_00635): D-alanyl-D-alanine carboxypeptidase [K07258; EC 3.4.16.4]
  SMD44_03624: D-alanyl-D-alanine carboxypeptidase [K07258; EC 3.4.16.4]
  dacC (SMD44_04477): D-alanyl-D-alanine carboxypeptidase [K07258; EC 3.4.16.4]
  dacC (SMD44_05426): D-alanyl-D-alanine carboxypeptidase [K07258; EC 3.4.16.4]
  dacB (SMD44_03291): D-alanyl-D-alanine carboxypeptidase [K07259; EC 3.4.16.4, 3.4.21.-]
  dacB (SMD44_04849): D-alanyl-D-alanine carboxypeptidase [K07259; EC 3.4.16.4, 3.4.21.-]
  SMD44_04672: peptidase M15 [K07260; EC 3.4.17.14]
  SMD44_07421: sugar-binding protein [K08738]
  SMD44_00705: L-lysine 6-monooxygenase [K10531; EC 1.14.13.195, 1.14.13.196]
  SMD44_07444: L-lysine 6-monooxygenase [K10531; EC 1.14.13.195, 1.14.13.196]
  aftB (SMD44_03020): arabinofuranosyltransferase [K13687; EC 2.4.2.-]
  SMD44_05024: hypothetical protein [K19200]
  SMD44_02429: phosphorylcholine phosphatase [K21830; EC 3.1.3.75]
  SMD44_06910: fatty acid desaturase [K22769; EC 1.14.19.-]
  SMD44_08877: fatty acid desaturase [K22769; EC 1.14.19.-]
  SMD44_06909: stearoyl-CoA 9-desaturase [K22770]
  SMD44_08878: stearoyl-CoA 9-desaturase [K22770]

Modules complete in this genome:
  Valine/isoleucine biosynthesis, pyruvate => valine / 2-oxobutanoate => isoleucine (M00019)
  Serine biosynthesis, glycerate-3P => serine (M00020)
  Tryptophan biosynthesis, chorismate => tryptophan (M00023)
  GABA (gamma-Aminobutyrate) shunt (M00027)
  Riboflavin biosynthesis, plants and bacteria, GTP => riboflavin/FMN/FAD (M00125)
  Histidine biosynthesis, PRPP => histidine (M00026)
  Ornithine biosynthesis, glutamate => ornithine (M00028)
  Methionine degradation (M00035)
  Adenine ribonucleotide biosynthesis, IMP => ADP,ATP (M00049)
  Guanine ribonucleotide biosynthesis, IMP => GDP,GTP (M00050)
  Pyrimidine ribonucleotide biosynthesis, UMP => UDP/UTP,CDP/CTP (M00052)
  Polyamine biosynthesis, arginine => ornithine => putrescine (M00134)
  Ectoine biosynthesis, aspartate => ectoine (M00033)
  Deoxyribonucleotide biosynthesis, ADP/GDP/CDP/UDP => dATP/dGTP/dCTP/dUTP (M00053)
  beta-Oxidation, acyl-CoA synthesis (M00086)
  GABA biosynthesis, eukaryotes, putrescine => GABA (M00135)
  Cysteine biosynthesis, homocysteine + serine => cysteine (M00338)
  NADH:quinone oxidoreductase, prokaryotes (M00144)
  Succinate dehydrogenase, prokaryotes (M00149)
  Citrate cycle, first carbon oxidation, oxaloacetate => 2-oxoglutarate (M00010)
  Citrate cycle, second carbon oxidation, 2-oxoglutarate => oxaloacetate (M00011)
  Glyoxylate cycle (M00012)
  Glycolysis, core module involving three-carbon compounds (M00002)
  Gluconeogenesis, oxaloacetate => fructose-6P (M00003)
  Pentose phosphate pathway (Pentose phosphate cycle) (M00004)
  PRPP biosynthesis, ribose-5P => PRPP (M00005)
  Pentose phosphate pathway, oxidative phase, glucose-6P => ribulose-5P (M00006)
  Glycolysis (Embden-Meyerhof pathway), glucose => pyruvate (M00001)
  NAD biosynthesis, aspartate => quinolinate => NAD (M00115)
  Pentose phosphate pathway, non-oxidative phase, fructose-6P => ribose-5P (M00007)
  Citrate cycle (TCA cycle, Krebs cycle) (M00009)
  Proline biosynthesis, glutamate => proline (M00015)
  Lysine biosynthesis, succinyl-DAP pathway, aspartate => lysine (M00016)
  Threonine biosynthesis, aspartate => homoserine => threonine (M00018)
  Coenzyme A biosynthesis, pantothenate => CoA (M00120)
  Cobalamin biosynthesis, cobyrinate a,c-diamide => cobalamin (M00122)
  Biotin biosynthesis, pimeloyl-ACP/CoA => biotin (M00123)
  Propanoyl-CoA metabolism, propanoyl-CoA => succinyl-CoA (M00741)
  Assimilatory sulfate reduction, sulfate => H2S (M00176)
  Purine degradation, xanthine => urea (M00546)
  Cytochrome bc1 complex respiratory unit (M00151)
  Cytochrome c oxidase, prokaryotes (M00155)
  Glycine cleavage system (M00621)
  Galactose degradation, Leloir pathway, galactose => alpha-D-glucose-1P (M00632)
  UDP-Gal biosynthesis, Gal => UDP-Gal (M00554)
  Dissimilatory nitrate reduction, nitrate => ammonia (M00530)
  Isoleucine biosynthesis, threonine => 2-oxobutanoate => isoleucine (M00570)
  F-type ATPase, prokaryotes and chloroplasts (M00157)
  Phosphate acetyltransferase-acetate kinase pathway, acetyl-CoA => acetate (M00579)
  Leucine biosynthesis, 2-oxoisovalerate => 2-oxoisocaproate (M00432)
  CAM (Crassulacean acid metabolism), dark (M00168)
  Pyruvate oxidation, pyruvate => acetyl-CoA (M00307)
  beta-Oxidation (M00087)
  Phosphatidylethanolamine (PE) biosynthesis, PA => PS => PE (M00093)
  Arginine biosynthesis, ornithine => arginine (M00844)
  Siroheme biosynthesis, glutamyl-tRNA => siroheme (M00846)
  Undecylprodigiosin biosynthesis, L-proline => undecylprodigiosin (M00838)
  Lipoic acid biosynthesis, plants and bacteria, octanoyl-ACP => dihydrolipoyl-E2/H (M00881)
  Proline degradation, proline => glutamate (M00970)
  Proline metabolism (M00972)
  Guanine ribonucleotide degradation, GMP => Urate (M00959)
  Heme biosynthesis, bacteria, glutamyl-tRNA => coproporphyrin III => heme (M00926)
  UDP-GlcNAc biosynthesis, prokaryotes, Fru-6P => UDP-GlcNAc (M00909)
  Adenine ribonucleotide degradation, AMP => Urate (M00958)
  Pyridoxal phosphate biosynthesis, R5P + glyceraldehyde-3P + glutamine => pyridoxal-P (M00916)
  Menaquinone biosynthesis, futalosine pathway (M00930)
  UDP-MurNAc biosynthesis, Fru-6P => UDP-MurNAc (M00995)
  Deferoxamine biosynthesis, lysine => deferoxamine E/B (M01053)
  Ornithine-ammonia cycle (M00978)
  Methylcitrate cycle (M00982)
  GDP-Man biosynthesis, Fru-6P => GDP-Man (M01000)

Related pathways:
  Glycolysis / Gluconeogenesis; Citrate cycle (TCA cycle); Pentose phosphate pathway; Pentose and glucuronate interconversions; Fructose and mannose metabolism; Galactose metabolism; Ascorbate and aldarate metabolism; Fatty acid biosynthesis; Fatty acid degradation; Steroid biosynthesis; Ubiquinone and other terpenoid-quinone biosynthesis; Oxidative phosphorylation; Arginine biosynthesis; Purine metabolism; Pyrimidine metabolism; Alanine, aspartate and glutamate metabolism; Glycine, serine and threonine metabolism; Monobactam biosynthesis; Cysteine and methionine metabolism; Valine, leucine and isoleucine degradation; Valine, leucine and isoleucine biosynthesis; Lysine biosynthesis; Lysine degradation; Penicillin and cephalosporin biosynthesis; Arginine and proline metabolism; Carbapenem biosynthesis; Prodigiosin biosynthesis; Histidine metabolism; Tyrosine metabolism; Phenylalanine metabolism; Chlorocyclohexane and chlorobenzene degradation; Benzoate degradation; Tryptophan metabolism; Phenylalanine, tyrosine and tryptophan biosynthesis; Novobiocin biosynthesis; Phenazine biosynthesis; beta-Alanine metabolism; Taurine and hypotaurine metabolism; Phosphonate and phosphinate metabolism; Selenocompound metabolism; Cyanoamino acid metabolism; D-Amino acid metabolism; Glutathione metabolism; Starch and sucrose metabolism; Other glycan degradation; Other types of O-glycan biosynthesis; Mannose type O-glycan biosynthesis; Amino sugar and nucleotide sugar metabolism; Streptomycin biosynthesis; Polyketide sugar unit biosynthesis; Acarbose and validamycin biosynthesis; O-Antigen nucleotide sugar biosynthesis; O-Antigen repeat unit biosynthesis; Exopolysaccharide biosynthesis; Peptidoglycan biosynthesis; Teichoic acid biosynthesis; Glycerolipid metabolism; Inositol phosphate metabolism; Glycerophospholipid metabolism; alpha-Linolenic acid metabolism; Sphingolipid metabolism; Pyruvate metabolism; Chloroalkane and chloroalkene degradation; Naphthalene degradation; Aminobenzoate degradation; Glyoxylate and dicarboxylate metabolism; Nitrotoluene degradation; Propanoate metabolism; Styrene degradation; Butanoate metabolism; C5-Branched dibasic acid metabolism; One carbon pool by folate; Methane metabolism; Thiamine metabolism; Riboflavin metabolism; Vitamin B6 metabolism; Nicotinate and nicotinamide metabolism; Pantothenate and CoA biosynthesis; Biotin metabolism; Lipoic acid metabolism; Folate biosynthesis; Porphyrin metabolism; Terpenoid backbone biosynthesis; Carotenoid biosynthesis; Pinene, camphor and geraniol degradation; Sesquiterpenoid and triterpenoid biosynthesis; Nitrogen metabolism; Sulfur metabolism; Caprolactam degradation; Degradation of flavonoids; Steroid degradation; Biosynthesis of various antibiotics; Biosynthesis of various plant secondary metabolites; Biosynthesis of unsaturated fatty acids; Biosynthesis of siderophore group nonribosomal peptides; Biosynthesis of vancomycin group antibiotics; Biosynthesis of type II polyketide products; Biosynthesis of enediyne antibiotics
